One subsystem of EMBL GEMs Enterococcus hirae ATCC 9790, a genome-scale metabolic model of Enterococcus hirae ATCC 9790: 3 reactions.
The model file names no subsystems; reactions are grouped by the subsystem or pathway that their identifiers have in BiGG, VMH, KEGG or MetaCyc, so a group may be only a fragment of its pathway.

1. Menaquinone:FAD oxidoreductase
   Flavin adenine dinucleotide reduced + Menaquinone 8 → Flavin adenine dinucleotide oxidized + Menaquinol 8  (cytosol)

2. Quinon:iron(III) oxidoreductase
   2 Fe3+ [extracellular space] + Ubiquinol [cytosol] → 2 Fe2+ [extracellular space] + 2 H+ [extracellular space] + Ubiquinone [cytosol]

3. NAD:FAD oxidoreductase
   Flavin adenine dinucleotide reduced + 2 Nicotinamide adenine dinucleotide + Ferredoxin (reduced form 4:2) ⇌ Flavin adenine dinucleotide oxidized + 2 Nicotinamide adenine dinucleotide - reduced + Ferredoxin (oxidized form 4:2)  (cytosol)

Subsystem: Energy Metabolism